One subsystem of 1382927.3 (emmamglass/PATHGENN), a genome-scale metabolic model of Helicobacter pylori oki898: 3 reactions and 2 genes.
The model file names no subsystems; reactions are grouped by the subsystem or pathway that their identifiers have in BiGG, VMH, KEGG or MetaCyc, so a group may be only a fragment of its pathway.
Identifiers like mrs:Murru_2698 are KEGG genes, often of other species, which seem to stand in for this genome's matching genes.

1. rxn07804, EC 1.-.-.-
   Trinitrotoluene + 2 NADPH + 2 H+ ⇌ 4-Hydroxylamino-2,6-dinitrotoluene + H2O + 2 NADP  (cytosol)
   Genes: mrs:Murru_2698 or hpq:hp2017_09382

2. rxn07807, EC 1.-.-.-
   2 NADH + 2 H+ + Trinitrotoluene ⇌ H2O + 2 NAD + 4-Hydroxylamino-2,6-dinitrotoluene  (cytosol)
   Genes: mrs:Murru_2698 or hpq:hp2017_09382

3. rxn07832, EC 1.-.-.-
   2 NADH + 2 H+ + Trinitrotoluene ⇌ 2-Hydroxylamino-4,6-dinitrotoluene + H2O + 2 NAD  (cytosol)
   Genes: mrs:Murru_2698 or hpq:hp2017_09382

Genes: mrs:Murru_2698, hpq:hp2017_09382

Subsystem: Nitrotoluene degradation